E. coli iJR904 (bioasp/meneco-pp): Glycine and Serine Metabolism
Organism: an organism or community that the file does not name
3 reactions.
The model file names no subsystems; reactions are grouped by the subsystem or pathway that their identifiers have in BiGG, VMH, KEGG or MetaCyc, so a group may be only a fragment of its pathway.

reaction | equation | compartment | EC | gene rule | PMID
PSP_L: Phosphoserine phosphatase (L-serine) | H2O + pser-L -> ser-L + Phosphate | cytosol | 3.1.3.3 | - | -
SERD_L: L-serine deaminase | ser-L -> Pyruvate + Ammonium | cytosol | 4.3.1.15, 4.3.1.17, 4.3.1.19 | - | -
THRD: L-threonine dehydrogenase | NAD+ + thr-L -> L-2-Amino-3-oxobutanoate + H+ + NADH | cytosol | 1.1.1.103 | - | -